Carbon fixation pathways in prokaryotes in Streptococcus agalactiae serotype V (strain ATCC BAA-611 / 2603 V/R)
Subsystem of Path2Models BMID000000141805, a genome-scale metabolic model of Streptococcus agalactiae serotype V (strain ATCC BAA-611 / 2603 V/R). It holds 18 reactions and 28 genes.
The model assigns no subsystems; reactions are grouped by the KEGG pathway of their KEGG reaction, so a group may be only a fragment of its pathway. Arrows are two-way because the pipeline did not curate directions.

1. acetyl-CoA:phosphate acetyltransferase, EC 2.3.1.8
   CoA + acetyl phosphate(2-) <=> acetyl-CoA(4-) + phosphate  (intracellular)
   Genes: SAG1092 or MetaCyc_GHVY_1183_MONOMER

2. Acetyl-CoA:carbon-dioxide ligase (ADP-forming), EC 6.4.1.2
   H(+) + malonyl-CoA(5-) + ADP + phosphate <=> acetyl-CoA(4-) + ATP + bicarbonate  (intracellular)
   Genes: SAG0350 or SAG0352 or SAG0353 or SAG0354

3. pyruvate:ferredoxin 2-oxidoreductase (CoA-acetylating), EC 1.2.7.-, 1.2.7.1
   H(+) + CO(2) + reduced ferredoxin + acetyl-CoA(4-) <=> CoA + oxidized ferredoxin + pyruvate  (intracellular)
   Genes: SAG0331 or SAG0878 or SAG0879 or SAG0880 or SAG0881 or SAG1727

4. 2-oxoglutarate:ferredoxin oxidoreductase (decarboxylating), EC 1.2.7.3
   2 H(+) + CO(2) + 2 reduced ferredoxin + succinyl-CoA(5-) <=> CoA + 2 oxidized ferredoxin + 2-oxoglutarate  (intracellular)
   Genes: SAG0881

5. ATP:pyruvate,phosphate phosphotransferase, EC 2.7.9.1
   pyruvate + ATP + phosphate <=> H(+) + diphosphate(3-) + AMP + phosphoenolpyruvate  (intracellular)
   Genes: SAG1670 or MetaCyc_GHVY_1766_MONOMER

6. phosphate:oxaloacetate carboxy-lyase (adding phosphate;phosphoenolpyruvate-forming), EC 4.1.1.31
   H(+) + oxaloacetate + phosphate <=> CO(2) + H2O + phosphoenolpyruvate  (intracellular)
   Genes: SAG0759

7. ATP:pyruvate,water phosphotransferase, EC 2.7.9.2
   H2O + pyruvate + ATP <=> 2 H(+) + AMP + phosphoenolpyruvate + phosphate  (intracellular)
   Genes: SAG0941

8. (3S)-3-carboxy-3-hydroxypropanoyl-CoA glyoxylate-lyase (acetyl-CoA-forming), EC 4.1.3.24
   acetyl-CoA(4-) + glyoxylate <=> (S)-malyl-CoA  (intracellular)

9. ATP:acetate phosphotransferase, EC 2.7.2.1, 2.7.2.15
   acetyl phosphate(2-) + ADP <=> acetate + ATP  (intracellular)
   Genes: SAG0168 or MetaCyc_GHVY_227_MONOMER

10. 5,10-methylenetetrahydrofolate:NADP+ oxidoreductase, EC 1.5.1.5
   (6R)-5,10-methylenetetrahydrofolate + NADP(+) <=> (6R)-5,10-methenyltetrahydrofolate + NADPH  (intracellular)
   Genes: SAG0494 or MetaCyc_GHVY_584_MONOMER

11. 5,10-Methenyltetrahydrofolate 5-hydrolase (decyclizing), EC 3.5.4.9, 6.3.4.3
   H2O + (6R)-5,10-methenyltetrahydrofolate <=> H(+) + 10-formyltetrahydrofolate(2-)  (intracellular)
   Genes: SAG0494 or MetaCyc_GHVY_584_MONOMER

12. Formate:tetrahydrofolate ligase (ADP-forming), EC 3.5.4.9, 6.3.4.3
   ATP + formate + (6S)-5,6,7,8-tetrahydrofolate <=> 10-formyltetrahydrofolate(2-) + ADP + phosphate  (intracellular)
   Genes: SAG1055 or SAG0028 or SAG0030 or MetaCyc_GHVY_1146_MONOMER

13. (S)-3-Hydroxybutanoyl-CoA:NAD+ oxidoreductase, EC 1.1.1.157, 1.1.1.211, 1.1.1.35
   H(+) + NADH(2-) + acetoacetyl-CoA(4-) <=> (S)-3-hydroxybutanoyl-CoA(4-) + NAD(+)  (intracellular)
   Genes: SAG1673

14. (S)-3-Hydroxybutanoyl-CoA hydro-lyase, EC 4.2.1.-, 4.2.1.116, 4.2.1.17, 4.2.1.55
   H2O + crotonoyl-CoA(4-) <=> (S)-3-hydroxybutanoyl-CoA(4-)  (intracellular)

15. (S)-malate:NAD+ oxidoreductase, EC 1.1.1.299, 1.1.1.37, 1.1.1.38
   H(+) + NADH(2-) + oxaloacetate <=> NAD(+) + (S)-malate  (intracellular)
   Genes: MetaCyc_GHVY_2016_MONOMER

16. (S)-malate hydro-lyase (fumarate-forming), EC 4.2.1.2
   H2O + fumarate(2-) <=> (S)-malate  (intracellular)
   Genes: MetaCyc_GHVY_81_MONOMER

17. 5-methyltetrahydrofolate:NAD+ oxidoreductase, EC 1.5.1.20
   H(+) + NADH(2-) + (6R)-5,10-methylenetetrahydrofolate <=> 5-methyltetrahydrofolate(2-) + NAD(+)  (intracellular)
   Genes: MetaCyc_GHVY_2146_MONOMER

18. citrate hydro-lyase (cis-aconitate-forming), EC 4.2.1.3, 4.2.1.4
   H2O + cis-aconitate(3-) <=> citrate  (intracellular)

Genes: SAG1092, MetaCyc_GHVY_1183_MONOMER, SAG0168, MetaCyc_GHVY_227_MONOMER, SAG0759, SAG1670, MetaCyc_GHVY_1766_MONOMER, SAG0350, SAG0352, SAG0353, SAG0354, SAG0494, MetaCyc_GHVY_584_MONOMER, SAG1055, SAG0028, SAG0030, MetaCyc_GHVY_1146_MONOMER, SAG1673, SAG0331, SAG0878, SAG0879, SAG0880, SAG0881, SAG1727, SAG0941, MetaCyc_GHVY_2016_MONOMER, MetaCyc_GHVY_81_MONOMER, MetaCyc_GHVY_2146_MONOMER